Transport, Inner Membrane in an organism or community that the file does not name (part 1 of 2)
Subsystem of 31753 (SBRG/Pseudomonas_putida_GEMs), a genome-scale metabolic model of an organism or community that the file does not name. It holds 278 reactions and 222 genes.
The model file names no subsystems; reactions are grouped by the subsystem or pathway that their identifiers have in BiGG, VMH, KEGG or MetaCyc, so a group may be only a fragment of its pathway.

- 2,5-diketo-D-gluconate [compartment p] + H+ [compartment p] <=> 2,5-diketo-D-gluconate [cytosol] + H+ [cytosol]. 2 5 diketo D gluconate transport via proton symport reversible periplasm, no gene assigned.
- 2-Acyl-sn-glycero-3-phosphoethanolamine (n-C16:0) [compartment p] => 2-Acyl-sn-glycero-3-phosphoethanolamine (n-C16:0) [cytosol]. 2 Acyl sn glycero 3 phosphoethanolamine n C160 transporter via facilitated diffusion periplasm, encoded by PP_1700.
- 2-Acyl-sn-glycero-3-phosphoethanolamine (n-C16:1) [compartment p] => 2-Acyl-sn-glycero-3-phosphoethanolamine (n-C16:1) [cytosol]. 2 Acyl sn glycero 3 phosphoethanolamine n C161 transporter via facilitated diffusion periplasm, encoded by PP_1700.
- 2-Acyl-sn-glycero-3-phosphoethanolamine (n-C18:0) [compartment p] => 2-Acyl-sn-glycero-3-phosphoethanolamine (n-C18:0) [cytosol]. 2 Acyl sn glycero 3 phosphoethanolamine n C180 transporter via facilitated diffusion periplasm, encoded by PP_1700.
- 2-Acyl-sn-glycero-3-phosphoethanolamine (n-C18:1) [compartment p] => 2-Acyl-sn-glycero-3-phosphoethanolamine (n-C18:1) [cytosol]. 2 Acyl sn glycero 3 phosphoethanolamine n C181 transporter via facilitated diffusion periplasm, encoded by PP_1700.
- 2-Acyl-sn-glycero-3-phosphoglycerol (n-C16:0) [compartment p] => 2-Acyl-sn-glycero-3-phosphoglycerol (n-C16:0) [cytosol]. 2 Acyl sn glycero 3 phosphoglycerol n C160 transporter via facilitated diffusion periplasm, encoded by PP_1700.
- 2-Acyl-sn-glycero-3-phosphoglycerol (n-C16:1) [compartment p] => 2-Acyl-sn-glycero-3-phosphoglycerol (n-C16:1) [cytosol]. 2 Acyl sn glycero 3 phosphoglycerol n C161 transporter via facilitated diffusion periplasm, encoded by PP_1700.
- 2-Acyl-sn-glycero-3-phosphoglycerol (n-C18:0) [compartment p] => 2-Acyl-sn-glycero-3-phosphoglycerol (n-C18:0) [cytosol]. 2 Acyl sn glycero 3 phosphoglycerol n C180 transporter via facilitated diffusion periplasm, encoded by PP_1700.
- 2-Acyl-sn-glycero-3-phosphoglycerol (n-C18:1) [compartment p] => 2-Acyl-sn-glycero-3-phosphoglycerol (n-C18:1) [cytosol]. 2 Acyl sn glycero 3 phosphoglycerol n C181 transporter via facilitated diffusion periplasm, encoded by PP_1700.
- 3,4-Dihydroxy-trans-cinnamate [compartment p] <=> 3,4-Dihydroxy-trans-cinnamate [cytosol]. DHCINM transport via diffusion periplasm, no gene assigned.
- 3,4-Dihydroxy-L-phenylalanine [compartment p] + H+ [compartment p] => 3,4-Dihydroxy-L-phenylalanine [cytosol] + H+ [cytosol]. 3 4 Dihydroxy L phenylalanine transport, no gene assigned.
- 3-Methylbutanoic acid [compartment p] + H+ [compartment p] => 3-Methylbutanoic acid [cytosol] + H+ [cytosol]. HIsovalerate symport periplasm, no gene assigned.
- 4-Aminobutanoate [compartment p] + H+ [compartment p] => 4-Aminobutanoate [cytosol] + H+ [cytosol]. 4 aminobutyrate transport in via proton symport periplasm, encoded by PP_4106 or PP_4756.
- Acetoacetate [compartment p] + H+ [compartment p] <=> Acetoacetate [cytosol] + H+ [cytosol]. acetoacetate transport via proton symport periplasm, encoded by PP_3124.
- Acetaldehyde [compartment p] <=> Acetaldehyde [cytosol]. acetaldehyde reversible transport periplasm, no gene assigned.
- Cis-Aconitate [compartment p] + Sodium [compartment p] => Cis-Aconitate [cytosol] + Sodium [cytosol]. citrate transport via sodium symport periplasm, encoded by PP_1416 and PP_1417 and PP_1418.
- O-Acetyl-L-serine [cytosol] => O-Acetyl-L-serine [compartment p]. O Acetyl L serine export via facilitated transport, encoded by PP_2872.
- R Acetoin [compartment p] + H+ [compartment p] => R Acetoin [cytosol] + H+ [cytosol]. R acetoin transport via proton symport periplasm, no gene assigned.
- Acetate [compartment p] + H+ [compartment p] <=> Acetate [cytosol] + H+ [cytosol]. acetate reversible transport via proton symport periplasm, no gene assigned.
- Acetate [compartment p] + Sodium [compartment p] => Acetate [cytosol] + Sodium [cytosol]. NaAcetate symport periplasm, encoded by PP_1743.
- Acetate [compartment p] + 2 H+ [compartment p] => Acetate [cytosol] + 2 H+ [cytosol]. acetate transport in via proton symport, encoded by PP_1188.
- Adenine [compartment p] + H+ [compartment p] <=> Adenine [cytosol] + H+ [cytosol]. adenine transport via proton symport reversible periplasm, encoded by PP_4653.
- Adenosylcobalamin [compartment p] + ATP [cytosol] + H2O [cytosol] => Adenosylcobalamin [cytosol] + ADP [cytosol] + H+ [cytosol] + Phosphate [cytosol]. Adenosylcobalamin transport via ABC system periplasm, encoded by PP_0524 and PP_4687 and PP_4688.
- 2-Aminoethylphosphonate [compartment p] + ATP [cytosol] + H2O [cytosol] => 2-Aminoethylphosphonate [cytosol] + ADP [cytosol] + H+ [cytosol] + Phosphate [cytosol]. 2 aminoethylphosphonate ABC transport periplasm, encoded by (PP_0825 and PP_0824 and PP_0826 and PP_0827) or (PP_5135 and PP_5137 and PP_5136).
- Silver [compartment p] => Silver [cytosol]. copper transport in via permease no H, no gene assigned.
- 2-Oxoglutarate [compartment p] + H+ [compartment p] <=> 2-Oxoglutarate [cytosol] + H+ [cytosol]. 2 oxoglutarate reversible transport via symport periplasm, encoded by PP_1400.
- D-Alanyl-D-alanine [compartment p] + ATP [cytosol] + H2O [cytosol] => ADP [cytosol] + D-Alanyl-D-alanine [cytosol] + H+ [cytosol] + Phosphate [cytosol]. D alanyl D alanine DalaDala transport via ABC system periplasm, encoded by (PP_0882 or PP_0884 or PP_0885) and PP_0881 and PP_0880 and PP_0879 and PP_0878.
- L-Alanine [compartment p] + ATP [cytosol] + H2O [cytosol] => ADP [cytosol] + L-Alanine [cytosol] + H+ [cytosol] + Phosphate [cytosol]. L alanine transport via ABC system periplasm, encoded by PP_1137 and PP_1138 and PP_1139 and PP_1140 and PP_1141.
- L-Alanine [compartment p] + H+ [compartment p] => L-Alanine [cytosol] + H+ [cytosol]. L alanine transport in via proton symport periplasm, encoded by PP_4840.
- Allantoin [compartment p] + H+ [compartment p] <=> Allantoin [cytosol] + H+ [cytosol]. allantoin transport in via proton symport periplasm, encoded by PP_4309.
- Ampicillin [compartment p] => Ampicillin [cytosol]. Ampicilin transport periplasm, no gene assigned.
- L-Arginine [compartment p] + ATP [cytosol] + H2O [cytosol] => ADP [cytosol] + L-Arginine [cytosol] + H+ [cytosol] + Phosphate [cytosol]. L arginine transport via ABC system periplasm (EC 3.6.3.21), encoded by (PP_4483 and PP_4484 and PP_4485 and PP_4486) or (PP_1297 and PP_1299 and PP_1300 and PP_1298).
- L-Arginine [compartment p] + Ornithine [cytosol] <=> L-Arginine [cytosol] + Ornithine [compartment p]. arginineornithine antiporter periplasm, encoded by PP_1002 or PP_1003.
- ATP [cytosol] + H2O [cytosol] + Ornithine [compartment p] => ADP [cytosol] + H+ [cytosol] + Ornithine [cytosol] + Phosphate [cytosol]. ornithine transport via ABC system periplasm (EC 3.6.3.21), encoded by (PP_4483 and PP_4484 and PP_4485 and PP_4486) or (PP_0280 and PP_0281 and PP_0282 and PP_0283).
- L-Arginine [compartment p] + H+ [compartment p] => L-Arginine [cytosol] + H+ [cytosol]. L lysine transport in via proton symport periplasm, encoded by PP_3727.
- Arsenate [compartment p] + H+ [compartment p] => Arsenate [cytosol] + H+ [cytosol]. arsenate ireversible transport via symport periplasm, encoded by PP_1373 or PP_4103.
- L-Aspartate [compartment p] + ATP [cytosol] + H2O [cytosol] => ADP [cytosol] + L-Aspartate [cytosol] + H+ [cytosol] + Phosphate [cytosol]. L aspartate transport via ABC system periplasm (EC 3.6.3.21), encoded by (PP_1297 and PP_1299 and PP_1300 and PP_1298) or (PP_1071 and PP_1070 and PP_1068 and PP_1069).
- L-Aspartate [compartment p] + H+ [compartment p] => L-Aspartate [cytosol] + H+ [cytosol]. L aspartate transport in via proton symport periplasm, encoded by PP_0137.
- Beta-Alanine [compartment p] + H+ [compartment p] => Beta-Alanine [cytosol] + H+ [cytosol]. beta alanine transport in via proton symport periplasm, encoded by PP_4840 or PP_0284.
- (R)-3-Hydroxybutanoate [compartment p] + H+ [compartment p] => (R)-3-Hydroxybutanoate [cytosol] + H+ [cytosol]. R 3 Hydroxybutanoate transport via H symport, encoded by PP_3074.
- (R)-3-Hydroxybutanoate [compartment p] <=> (R)-3-Hydroxybutanoate [cytosol]. R 3 Hydroxy acid transport diffusion C40 periplasm, no gene assigned.
- Biliverdin cytosol [compartment p] <=> Biliverdin cytosol [cytosol]. biliverdin transport via diffusion periplasm to cytoplasm, no gene assigned.
- R R 2 3 Butanediol [compartment p] <=> R R 2 3 Butanediol [cytosol]. butanediol pasive diffusion, no gene assigned.
- Biotin [compartment p] + H+ [compartment p] => Biotin [cytosol] + H+ [cytosol]. Biotin transport via proton symport periplasm, no gene assigned.
- ATP [cytosol] + Butanesulfonate [compartment p] + H2O [cytosol] => ADP [cytosol] + Butanesulfonate [cytosol] + H+ [cytosol] + Phosphate [cytosol]. butanesulfonate transport via ABC system periplasm, encoded by (PP_0237 and PP_0240 and PP_0239) or (PP_0233 and PP_0232 and PP_0231).
- Benzoate [compartment p] + H+ [compartment p] <=> Benzoate [cytosol] + H+ [cytosol]. Benzoate proton symport periplasm, encoded by PP_3165.
- Benzoate [compartment p] + 2 H+ [compartment p] => Benzoate [cytosol] + 2 H+ [cytosol]. benzoate transport in via proton symport 2H, encoded by PP_1188.
- Catechol [compartment p] <=> Catechol [cytosol]. catechol transport via diffusion periplasm, no gene assigned.
- ATP [cytosol] + Cobinamide [compartment p] + H2O [cytosol] => ADP [cytosol] + Cobinamide [cytosol] + H+ [cytosol] + Phosphate [cytosol]. Cobinamide transport via ABC system uptake periplasm (EC 3.6.3.33), encoded by PP_0524 and PP_4687 and PP_4688.
- ATP [cytosol] + Cob(I)alamin [compartment p] + H2O [cytosol] => ADP [cytosol] + Cob(I)alamin [cytosol] + H+ [cytosol] + Phosphate [cytosol]. Cob 1 alamin transport via ABC system periplasm (EC 3.6.3.33), encoded by PP_0524 and PP_4687 and PP_4688.
- ATP [cytosol] + Cys Gly [compartment p] + H2O [cytosol] => ADP [cytosol] + Cys Gly [cytosol] + H+ [cytosol] + Phosphate [cytosol]. L Cysteinylglycine Cys Gly transport via ABC system periplasm, encoded by (PP_0882 or PP_0884 or PP_0885) and PP_0881 and PP_0880 and PP_0879 and PP_0878.
- ATP [cytosol] + Choline [compartment p] + H2O [cytosol] => ADP [cytosol] + Choline [cytosol] + H+ [cytosol] + Phosphate [cytosol]. choline transport via ABC system periplasm, encoded by (PP_0868 and (PP_0869 or PP_0871) and PP_0870) or (PP_0294 and PP_0295 and PP_0296).
- Choline [compartment p] + Sodium [compartment p] => Choline [cytosol] + Sodium [cytosol]. choline sodium cotransport, encoded by PP_5061 or PP_0229.
- Chorismate [compartment p] + H+ [compartment p] <=> Chorismate [cytosol] + H+ [cytosol]. Chorismate reversible transport via proton symport periplasm, no gene assigned.
- Trans-Cinnamate [cytosol] <=> Trans-Cinnamate [compartment p]. Cinnamic acid transport diffusion periplasm, no gene assigned.
- Citrate [compartment p] + Sodium [compartment p] => Citrate [cytosol] + Sodium [cytosol]. citrate transport via sodium symport periplasm, encoded by PP_1416 and PP_1417 and PP_1418.
- Citrate [compartment p] + H+ [compartment p] <=> Citrate [cytosol] + H+ [cytosol]. citrate transport in via proton symport, encoded by PP_0147.
- Chloramphenicol [compartment p] => Chloramphenicol [cytosol]. Chloramphenicol transport via diffusion periplasm to cytosol, no gene assigned.
- CO2 [compartment p] <=> CO2 [cytosol]. CO2 transporter via diffusion periplasm, encoded by PP_s0001.
- Coniferol [compartment p] <=> Coniferol [cytosol]. conyferyl alcohol transport via diffusion periplasm, no gene assigned.
- ATP [cytosol] + L-Carnitine [compartment p] + H2O [cytosol] => ADP [cytosol] + L-Carnitine [cytosol] + H+ [cytosol] + Phosphate [cytosol]. L carnitine transport via ABC system periplasm, encoded by (PP_0868 and (PP_0869 or PP_0871) and PP_0870) or (PP_0304 and PP_0294 and PP_0295).
- Chromite [compartment p] => Chromite [cytosol]. chromite transport periplasm to cytoplasm, no gene assigned.
- ATP [cytosol] + Chromate [compartment p] + H2O [cytosol] => ADP [cytosol] + Chromate [cytosol] + H+ [cytosol] + Phosphate [cytosol]. chromate transport via ABC system periplasm, encoded by (PP_5168 and PP_5171 and PP_5170 and PP_5169) or (PP_5168 and PP_5170 and PP_5169 and PP_4305).
- Creatinine [compartment p] + H+ [compartment p] <=> Creatinine [cytosol] + H+ [cytosol]. Cretinine transport via proton symport reversible periplasm, no gene assigned.
- Cytosine [compartment p] + H+ [compartment p] => Cytosine [cytosol] + H+ [cytosol]. cytosine transport in via proton symport periplasm, encoded by codB.
- Hydrogen cyanide [compartment p] + H+ [compartment p] => Hydrogen cyanide [cytosol] + H+ [cytosol]. Cyanate transport via proton symport periplasm, encoded by PP_0970.
- ATP [cytosol] + D-Cysteine [compartment p] + H2O [cytosol] => ADP [cytosol] + D-Cysteine [cytosol] + H+ [cytosol] + Phosphate [cytosol]. D cysteine uptake via ABC system periplasm, no gene assigned.
- D-Alanine [compartment p] + ATP [cytosol] + H2O [cytosol] => ADP [cytosol] + D-Alanine [cytosol] + H+ [cytosol] + Phosphate [cytosol]. D alanine transport via ABC system periplasm, encoded by PP_4863 and PP_4864 and PP_4866 and PP_4867 and PP_4865.
- D-Alanine [compartment p] + H+ [compartment p] => D-Alanine [cytosol] + H+ [cytosol]. D alanine transport in via proton symport periplasm, encoded by PP_4840.
- Meso-2,6-Diaminoheptanedioate [compartment p] + ATP [cytosol] + H2O [cytosol] => Meso-2,6-Diaminoheptanedioate [cytosol] + ADP [cytosol] + H+ [cytosol] + Phosphate [cytosol]. M diaminopimelic acid ABC transport periplasm, no gene assigned.
- Dopamine [compartment p] <=> Dopamine [cytosol]. DOPA transport periplasm, no gene assigned.
- H+ [compartment p] + D-phenylalanine [compartment p] <=> H+ [cytosol] + D-phenylalanine [cytosol]. D phenylalanine reversible transport via proton symport periplasm, no gene assigned.
- H+ [compartment p] + D-Serine [compartment p] => H+ [cytosol] + D-Serine [cytosol]. D serine transport in via proton symport periplasm, encoded by PP_4840.
- H+ [compartment p] + D Tyrosine [compartment p] <=> H+ [cytosol] + D Tyrosine [cytosol]. D tyrosine reversible transport via proton symport periplasm, no gene assigned.
- H+ [compartment p] + D-Lactate [compartment p] <=> H+ [cytosol] + D-Lactate [cytosol]. D lactate transport via proton symport periplasm, encoded by PP_4735.
- Ethanolamine [compartment p] + H+ [compartment p] => Ethanolamine [cytosol] + H+ [cytosol]. ethanolamine transport in via proton symport, encoded by PP_0544.
- ATP [cytosol] + Ethanesulfonate [compartment p] + H2O [cytosol] => ADP [cytosol] + Ethanesulfonate [cytosol] + H+ [cytosol] + Phosphate [cytosol]. ethanesulfonate transport via ABC system periplasm, encoded by (PP_0233 and PP_0232 and PP_0231) or (PP_0237 and PP_0240 and PP_0239).
- Ethanol [compartment p] <=> Ethanol [cytosol]. ethanol reversible transport via diffusion periplasm, encoded by PP_s0001.
- ATP [cytosol] + CoA [cytosol] + H+ [compartment p] + Pentanoate [compartment p] => AMP [cytosol] + H+ [cytosol] + Diphosphate [cytosol] + Pentanoyl-CoA [cytosol]. fatty acid CoA ligase pentanoate valerate transport via vectoral Co A coupling (EC 6.2.1.3), encoded by PP_2213 or PP_4549 or PP_4550.
- Formaldehyde [compartment p] <=> Formaldehyde [cytosol]. formaldehyde transport via diffusion periplasm, no gene assigned.
- ATP [cytosol] + Ferribactin Pputida KT2440 specific [cytosol] + H2O [cytosol] => ADP [cytosol] + Ferribactin Pputida KT2440 specific [compartment p] + H+ [cytosol] + Phosphate [cytosol]. Ferribactin ABC system cytoplasm to periplasm, encoded by PP_4216.
- Enterochelin [cytosol] + H+ [compartment p] => Enterochelin [compartment p] + H+ [cytosol]. enterochelin transport secretion, no gene assigned.
- Ferulate [compartment p] <=> Ferulate [cytosol]. ferulate transport via diffusion periplasm, no gene assigned.
- Formate [compartment p] + H+ [compartment p] => Formate [cytosol] + H+ [cytosol]. formate transport via proton symport uptake only periplasm, encoded by yfdC.
- D-Fructose [compartment p] + Phosphoenolpyruvate [cytosol] => D-Fructose 1-phosphate [cytosol] + Pyruvate [cytosol]. D fructose transport via PEPPyr PTS periplasm, encoded by PP_0795 and PP_0793.
- H+ [compartment p] + Pyruvate [compartment p] <=> H+ [cytosol] + Pyruvate [cytosol]. pyruvate reversible transport via proton symport periplasm, no gene assigned.
- Fumarate [compartment p] + 2 H+ [compartment p] => Fumarate [cytosol] + 2 H+ [cytosol]. Fumarate transport via proton symport 2 H periplasm, encoded by PP_1188.
- ATP [cytosol] + Sn-Glycero-3-phosphoethanolamine [compartment p] + H2O [cytosol] => ADP [cytosol] + Sn-Glycero-3-phosphoethanolamine [cytosol] + H+ [cytosol] + Phosphate [cytosol]. sn glycerol 3 phosphoethanolamine transport via ABC system periplasm, no gene assigned.
- ATP [cytosol] + Glycerophosphoglycerol [compartment p] + H2O [cytosol] => ADP [cytosol] + Glycerophosphoglycerol [cytosol] + H+ [cytosol] + Phosphate [cytosol]. sn glycerol 3 phosphoglycerol transport via ABC system periplasm, no gene assigned.
- Gallic acid [compartment p] + H+ [compartment p] <=> Gallic acid [cytosol] + H+ [cytosol]. GAproton symport transport, encoded by PP_2519.
- D-Gluconate [compartment p] + H+ [compartment p] <=> D-Gluconate [cytosol] + H+ [cytosol]. D gluconate transport via proton symport reversible periplasm, encoded by gntT or PP_0652.
- ATP [cytosol] + D-Glucose [compartment p] + H2O [cytosol] => ADP [cytosol] + D-Glucose [cytosol] + H+ [cytosol] + Phosphate [cytosol]. D glucose transport via ABC system periplasm (EC 3.6.3.17), encoded by PP_1015 and PP_1016 and PP_1017 and PP_1018.
- Glutarate [compartment p] + H+ [compartment p] <=> Glutarate [cytosol] + H+ [cytosol]. Glutarate reversible transport via symport periplasm, encoded by PP_1400.
- ATP [cytosol] + L-Glutamate [compartment p] + H2O [cytosol] => ADP [cytosol] + L-Glutamate [cytosol] + H+ [cytosol] + Phosphate [cytosol]. L glutamate transport via ABC system periplasm (EC 3.6.3.21), encoded by (PP_1297 and PP_1299 and PP_1300 and PP_1298) or (PP_1071 and PP_1070 and PP_1068 and PP_1069).
- L-Glutamate [compartment p] + H+ [compartment p] => L-Glutamate [cytosol] + H+ [cytosol]. L glutamate transport via proton symport reversible periplasm, encoded by PP_0137.
- L-Glutamate [compartment p] + Sodium [compartment p] => L-Glutamate [cytosol] + Sodium [cytosol]. Naglutamate symport periplasm, encoded by gltS.
- D-Glyceraldehyde [compartment p] <=> D-Glyceraldehyde [cytosol]. Glyceraldehyde facilitated diffusion periplasm, encoded by PP_1076.
- ATP [cytosol] + Glycine betaine [compartment p] + H2O [cytosol] => ADP [cytosol] + Glycine betaine [cytosol] + H+ [cytosol] + Phosphate [cytosol]. Glycine betaine transport via ABC system periplasm, encoded by (PP_0868 and (PP_0869 or PP_0871) and PP_0870) or (PP_0294 and PP_0295 and PP_0296) or (PP_1741 and PP_0294 and PP_0295).
- Glycine betaine [compartment p] + Sodium [compartment p] => Glycine betaine [cytosol] + Sodium [cytosol]. Betaine transport sodium symport, encoded by PP_0229 or PP_5061.
- Glycolate [compartment p] + H+ [compartment p] <=> Glycolate [cytosol] + H+ [cytosol]. glycolate transport via proton symport reversible periplasm, encoded by PP_4735.
- Glycolate [compartment p] + Sodium [compartment p] => Glycolate [cytosol] + Sodium [cytosol]. glycolate transport via sodium symport periplasm, encoded by PP_1743.
- Glycerol [cytosol] <=> Glycerol [compartment p]. glycerol transport via channel periplasm, encoded by PP_1076.
- Glycine [compartment p] + H+ [compartment p] => Glycine [cytosol] + H+ [cytosol]. glycine transport in via proton symport periplasm, encoded by PP_4840.
- ATP [cytosol] + Reduced glutathione [cytosol] + H2O [cytosol] => ADP [cytosol] + Reduced glutathione [compartment p] + H+ [cytosol] + Phosphate [cytosol]. glutathione export via ABC system cytoplasm to periplasm, no gene assigned.
- Guanine [compartment p] + H+ [compartment p] => Guanine [cytosol] + H+ [cytosol]. guanine transport in via proton symport periplasm, encoded by PP_4290 or PP_4284.
- H2O [compartment p] <=> H2O [cytosol]. H2O transport via diffusion periplasm, encoded by PP_4282 or PP_s0001.
- Hydrogen sulfide [cytosol] => Hydrogen sulfide [compartment p]. h2s transport periplasm, no gene assigned.
- 3 Hydroxy 4 acetylthiobutanoic acid [compartment p] <=> 3 Hydroxy 4 acetylthiobutanoic acid [cytosol]. S 3 Hydroxyacetylthio acid transport diffusion C40 periplasm, no gene assigned.
- Mercury charged 2 [compartment p] => Mercury charged 2 [cytosol]. mercury Hg2 transport via diffusion periplasm to cytoplasm, no gene assigned.
- H+ [compartment p] + Homogentisate [compartment p] => H+ [cytosol] + Homogentisate [cytosol]. Homogentisate transport in via proton symport periplam, no gene assigned.
- ATP [cytosol] + H2O [cytosol] + L-Histidine [compartment p] => ADP [cytosol] + H+ [cytosol] + L-Histidine [cytosol] + Phosphate [cytosol]. L histidine transport via ABC system periplasm (EC 3.6.3.21), encoded by PP_1297 and PP_1299 and PP_1300 and PP_1298.
- H+ [compartment p] + L-Histidine [compartment p] <=> H+ [cytosol] + L-Histidine [cytosol]. L histidine reversible transport via proton symport periplasm, encoded by PP_0927.
- H+ [compartment p] + Hypoxanthine [compartment p] => H+ [cytosol] + Hypoxanthine [cytosol]. hypoxanthine transport in via proton symport periplasm, encoded by PP_4284.
- Isocitrate [compartment p] + Sodium [compartment p] => Isocitrate [cytosol] + Sodium [cytosol]. citrate transport via sodium symport periplasm, encoded by PP_1416 and PP_1417 and PP_1418.
- H+ [compartment p] + Isocitrate [compartment p] <=> H+ [cytosol] + Isocitrate [cytosol]. isocitrate transport in via proton symport, encoded by PP_0147.
- ATP [cytosol] + H2O [cytosol] + L-Isoleucine [compartment p] => ADP [cytosol] + H+ [cytosol] + L-Isoleucine [cytosol] + Phosphate [cytosol]. L isoleucine transport via ABC system periplasm, encoded by (PP_1137 and PP_1138 and PP_1139 and PP_1140 and PP_1141) or (PP_4863 and PP_4864 and PP_4866 and PP_4867 and PP_4865) or (PP_1297 and PP_1299 and PP_1300 and PP_1298).
- H+ [compartment p] + L-Isoleucine [compartment p] <=> H+ [cytosol] + L-Isoleucine [cytosol]. L isoleucine reversible transport via proton symport periplasm, encoded by PP_4184.
- Indole [compartment p] => Indole [cytosol]. Indole transport diffusion irreversible, no gene assigned.
- ATP [cytosol] + H2O [cytosol] + Isethionic acid [compartment p] => ADP [cytosol] + H+ [cytosol] + Isethionic acid [cytosol] + Phosphate [cytosol]. isethionate transport via ABC system periplasm, encoded by (PP_0237 and PP_0240 and PP_0239) or (PP_0233 and PP_0232 and PP_0231).
- H+ [compartment p] + Lactose [cytosol] => H+ [cytosol] + Lactose [compartment p]. Lactose transport via proton aniport periplasm, encoded by PP_2428.
- ATP [cytosol] + H2O [cytosol] + L-Leucine [compartment p] => ADP [cytosol] + H+ [cytosol] + L-Leucine [cytosol] + Phosphate [cytosol]. L leucine transport via ABC system periplasm, encoded by (PP_1137 and PP_1138 and PP_1139 and PP_1140 and PP_1141) or (PP_1297 and PP_1299 and PP_1300 and PP_1298) or (PP_4863 and PP_4864 and PP_4866 and PP_4867 and PP_4865).
- H+ [compartment p] + L-Leucine [compartment p] <=> H+ [cytosol] + L-Leucine [cytosol]. L leucine reversible transport via proton symport periplasm, encoded by PP_4184.
- ATP [cytosol] + H2O [cytosol] + L-Lysine [compartment p] => ADP [cytosol] + H+ [cytosol] + L-Lysine [cytosol] + Phosphate [cytosol]. L lysine transport via ABC system periplasm (EC 3.6.3.21), encoded by (PP_4483 and PP_4484 and PP_4485 and PP_4486) or (PP_0280 and PP_0281 and PP_0282 and PP_0283) or (PP_3593 and PP_3594 and PP_3595 and PP_3597).
- H+ [compartment p] + L-Lactate [compartment p] <=> H+ [cytosol] + L-Lactate [cytosol]. L lactate reversible transport via proton symport periplasm, encoded by PP_4735.
- 2 H+ [compartment p] + D-Malate [compartment p] => 2 H+ [cytosol] + D-Malate [cytosol]. D Malate transport via proton symport 2 H periplasm, no gene assigned.
- 2 H+ [compartment p] + L-Malate [compartment p] => 2 H+ [cytosol] + L-Malate [cytosol]. Malate transport via proton symport 2 H periplasm, encoded by PP_1188 or PP_2255.
- 5-Methylcytosine [compartment p] + H+ [compartment p] => 5-Methylcytosine [cytosol] + H+ [cytosol]. cytosine transport in via proton symport periplasm, encoded by codB.
- H+ [compartment p] + Melibiose [cytosol] => H+ [cytosol] + Melibiose [compartment p]. melibiose transport in via antiport periplasm, encoded by PP_2428.
- Methanol [compartment p] <=> Methanol [cytosol]. Methanol reversible transport via diffusion periplasm, encoded by PP_s0001.
- ATP [cytosol] + H2O [cytosol] + D-Methionine [compartment p] => ADP [cytosol] + H+ [cytosol] + D-Methionine [cytosol] + Phosphate [cytosol]. D methionine transport via ABC system periplasm, encoded by (PP_0113 and PP_0114 and PP_0112) or (PP_0219 and PP_0220 and PP_0221).
- ATP [cytosol] + H2O [cytosol] + L-Methionine [compartment p] => ADP [cytosol] + H+ [cytosol] + L-Methionine [cytosol] + Phosphate [cytosol]. L methionine transport via ABC system periplasm, encoded by (PP_1297 and PP_1299 and PP_1300 and PP_1298) or (PP_0113 and PP_0114 and PP_0112) or (PP_0219 and PP_0220 and PP_0221).
- ATP [cytosol] + H2O [cytosol] + Methanesulfonate [compartment p] => ADP [cytosol] + H+ [cytosol] + Methanesulfonate [cytosol] + Phosphate [cytosol]. methanesulfonate transport via ABC system periplasm, encoded by (PP_0233 and PP_0232 and PP_0231) or (PP_0237 and PP_0240 and PP_0239).
- M-Xylene [compartment p] <=> M-Xylene [cytosol]. passive diffusion, no gene assigned.
- H+ [compartment p] + Ammonium [cytosol] => H+ [cytosol] + Ammonium [compartment p]. ammonia transport out via proton antiport, encoded by PP_5066.
- H+ [compartment p] + Nitrate [compartment p] => H+ [cytosol] + Nitrate [cytosol]. nitrate transport in via proton symport periplasm, encoded by PP_2092.
- ATP [cytosol] + H2O [cytosol] + Nitrate [compartment p] => ADP [cytosol] + H+ [cytosol] + Nitrate [cytosol] + Phosphate [cytosol]. NO3 transport via ABC system periplasm (EC 3.6.3.26), encoded by PP_3636 and PP_3637 and PP_3635.
- 2 H+ [compartment p] + Oxaloacetate [compartment p] => 2 H+ [cytosol] + Oxaloacetate [cytosol]. oxaloacetate transport periplasm, encoded by PP_1188.
- 2 H+ [compartment p] + Orotate [compartment p] => 2 H+ [cytosol] + Orotate [cytosol]. Orotate transport via proton symport 2 H periplasm, encoded by PP_2255.
- H+ [cytosol] + Oxalate [compartment p] <=> H+ [compartment p] + Oxalate [cytosol]. OxalateH antiporter periplasm, no gene assigned.
- O methyltoluene [compartment p] => O methyltoluene [cytosol]. methyltoluene passive diffusion, no gene assigned.
- ATP [cytosol] + H2O [cytosol] + 1,2-didodecanoyl-sn-glycerol 3-phosphate [cytosol] => ADP [cytosol] + H+ [cytosol] + 1,2-didodecanoyl-sn-glycerol 3-phosphate [compartment p] + Phosphate [cytosol]. phosphatidate transport via ABC system n C120 periplasm, encoded by PP_4935.
- ATP [cytosol] + H2O [cytosol] + 1,2-dihexadecanoyl-sn-glycerol 3-phosphate [cytosol] => ADP [cytosol] + H+ [cytosol] + 1,2-dihexadecanoyl-sn-glycerol 3-phosphate [compartment p] + Phosphate [cytosol]. phosphatidate transport via ABC system n C160 periplasm, encoded by PP_4935.
- ATP [cytosol] + H2O [cytosol] + 1,2-dihexadec-9-enoyl-sn-glycerol 3-phosphate [cytosol] => ADP [cytosol] + H+ [cytosol] + 1,2-dihexadec-9-enoyl-sn-glycerol 3-phosphate [compartment p] + Phosphate [cytosol]. phosphatidate transport via ABC system n C161 periplasm, encoded by PP_4935.
- ATP [cytosol] + H2O [cytosol] + 1,2-dioctadecanoyl-sn-glycerol 3-phosphate [cytosol] => ADP [cytosol] + H+ [cytosol] + 1,2-dioctadecanoyl-sn-glycerol 3-phosphate [compartment p] + Phosphate [cytosol]. phosphatidate transport via ABC system n C180 periplasm, encoded by PP_4935.